A KEGG organism pathway
Organism: Aliarcobacter skirrowii (Prokaryotes > Bacteria > Campylobacterota > Aliarcobacter) (part 2 of 5)
The steps and any description are KEGG's general ones. This genome's genes are matched to them by orthology.

Reaction sequence 13
3. N-(5-Phospho-D-ribosyl)anthranilate <=> 1-(2-Carboxyphenylamino)-1-deoxy-D-ribulose 5-phosphate (R03509, EC 5.3.1.24). Catalysed by phosphoribosylanthranilate isomerase: EI285_05565.
4. 1-(2-Carboxyphenylamino)-1-deoxy-D-ribulose 5-phosphate <=> Indoleglycerol phosphate. 1-(2-Carboxyphenylamino)-1-deoxy-D-ribulose 5-phosphate <=> Indoleglycerol phosphate + CO2 + H2O (R03508, EC 4.1.1.48). Catalysed by indole-3-glycerol phosphate synthase: trpC (EI285_05765).
5. Indoleglycerol phosphate <=> L-Tryptophan. L-Serine + Indoleglycerol phosphate <=> L-Tryptophan + D-Glyceraldehyde 3-phosphate + H2O (R02722, EC 4.2.1.20). Catalysed by tryptophan synthase alpha chain: trpA (EI285_07150); tryptophan synthase beta chain: trpB (EI285_06235), trpB (EI285_09640).

Reaction sequence 14
1. L-Glutamate <=> N-Acetyl-L-glutamate. Acetyl-CoA + L-Glutamate <=> CoA + N-Acetyl-L-glutamate (R00259, EC 2.3.1.1). Catalysed by amino-acid N-acetyltransferase: EI285_03055; glutamate N-acetyltransferase / amino-acid N-acetyltransferase: argJ (EI285_06670).
2. N-Acetyl-L-glutamate <=> N-Acetyl-L-glutamate 5-phosphate. ATP + N-Acetyl-L-glutamate <=> ADP + N-Acetyl-L-glutamate 5-phosphate (R02649, EC 2.7.2.8). Catalysed by acetylglutamate kinase: argB (EI285_01435).
3. N-Acetyl-L-glutamate 5-phosphate <=> N-Acetyl-L-glutamate 5-semialdehyde. N-Acetyl-L-glutamate 5-semialdehyde + Orthophosphate + NADP+ <=> N-Acetyl-L-glutamate 5-phosphate + NADPH + H+ (R03443, EC 1.2.1.38). Catalysed by N-acetyl-gamma-glutamyl-phosphate reductase: argC (EI285_02915).
4. N-Acetyl-L-glutamate 5-semialdehyde <=> N-Acetylornithine. N-Acetylornithine + 2-Oxoglutarate <=> N-Acetyl-L-glutamate 5-semialdehyde + L-Glutamate (R02283, EC 2.6.1.11). Catalysed by acetylornithine/N-succinyldiaminopimelate aminotransferase: EI285_01560.
5. N-Acetylornithine <=> L-Ornithine. N-Acetylornithine + L-Glutamate <=> L-Ornithine + N-Acetyl-L-glutamate (R02282, EC 2.3.1.35). Catalysed by glutamate N-acetyltransferase / amino-acid N-acetyltransferase: argJ.

Reaction sequence 15
1. IMP <=> Xanthosine 5'-phosphate. IMP + NAD+ + H2O <=> Xanthosine 5'-phosphate + NADH + H+ (R01130, EC 1.1.1.205). Catalysed by IMP dehydrogenase: guaB (EI285_03395).
2. Xanthosine 5'-phosphate <=> GMP. ATP + Xanthosine 5'-phosphate + Ammonia <=> AMP + Diphosphate + GMP (R01230, EC 6.3.5.2). Catalysed by GMP synthase (glutamine-hydrolysing): EI285_04675. Alternatively: ATP + Xanthosine 5'-phosphate + L-Glutamine + H2O <=> AMP + Diphosphate + GMP + L-Glutamate (R01231, EC 6.3.5.2). Catalysed by GMP synthase (glutamine-hydrolysing): EI285_04675.
3. GMP <=> GDP. ATP + GMP <=> ADP + GDP (R00332, EC 2.7.4.8). Catalysed by guanylate kinase: EI285_07730.
4. GDP <=> GTP. ATP + GDP <=> ADP + GTP (R00330, EC 2.7.4.6). Catalysed by nucleoside-diphosphate kinase: EI285_08290.

Reaction sequence 16
1. UMP <=> UDP. ATP + UMP <=> ADP + UDP (R00158, EC 2.7.4.22). Catalysed by uridylate kinase: EI285_06280.
2. UDP <=> UTP. ATP + UDP <=> ADP + UTP (R00156, EC 2.7.4.6). Catalysed by nucleoside-diphosphate kinase: EI285_08290.
3. UTP <=> CTP. ATP + UTP + Ammonia <=> ADP + Orthophosphate + CTP (R00571, EC 6.3.4.2). Catalysed by CTP synthase: EI285_00620. Alternatively: ATP + UTP + L-Glutamine + H2O <=> ADP + Orthophosphate + CTP + L-Glutamate (R00573, EC 6.3.4.2). Catalysed by CTP synthase: EI285_00620.
4. CTP <=> CDP. ATP + CDP <=> ADP + CTP (R00570, EC 2.7.4.6). Catalysed by nucleoside-diphosphate kinase: EI285_08290.

Reaction sequence 17
1. L-Aspartate <=> 4-Phospho-L-aspartate. Reaction R00480 (EI285_04980), as in step 1 of reaction sequence 4.
2. 4-Phospho-L-aspartate <=> L-Aspartate 4-semialdehyde. Reaction R02291 (EI285_06655), as in step 2 of reaction sequence 4.
3. L-Aspartate 4-semialdehyde <=> L-2,4-Diaminobutanoate. L-Glutamate + L-Aspartate 4-semialdehyde <=> 2-Oxoglutarate + L-2,4-Diaminobutanoate (R06977, EC 2.6.1.76). Catalysed by diaminobutyrate-2-oxoglutarate transaminase: ectB (EI285_00500).
4. L-2,4-Diaminobutanoate <=> N(gamma)-Acetyldiaminobutyrate. L-2,4-Diaminobutanoate + Acetyl-CoA <=> N(gamma)-Acetyldiaminobutyrate + CoA (R06978, EC 2.3.1.178). Catalysed by L-2,4-diaminobutyric acid acetyltransferase: ectA (EI285_00495).
5. N(gamma)-Acetyldiaminobutyrate <=> Ectoine. N(gamma)-Acetyldiaminobutyrate <=> H2O + Ectoine (R06979, EC 4.2.1.108). Catalysed by L-ectoine synthase: EI285_00505.

Reaction sequence 18
1. Sedoheptulose 7-phosphate <=> D-glycero-beta-D-manno-Heptose 7-phosphate (R05645, EC 5.3.1.28). Catalysed by D-sedoheptulose 7-phosphate isomerase: gmhA (EI285_06705).
2. D-glycero-beta-D-manno-Heptose 7-phosphate <=> D-glycero-beta-D-manno-Heptose 1,7-bisphosphate. ATP + D-glycero-beta-D-manno-Heptose 7-phosphate <=> ADP + D-glycero-beta-D-manno-Heptose 1,7-bisphosphate (R05646, EC 2.7.1.167). Catalysed by D-beta-D-heptose 7-phosphate kinase / D-beta-D-heptose 1-phosphate adenosyltransferase: rfaE1 (EI285_06700).
3. D-glycero-beta-D-manno-Heptose 1,7-bisphosphate <=> D-glycero-beta-D-manno-Heptose 1-phosphate. D-glycero-beta-D-manno-Heptose 1,7-bisphosphate + H2O <=> D-glycero-beta-D-manno-Heptose 1-phosphate + Orthophosphate (R05647, EC 3.1.3.82). Catalysed by D-glycero-D-manno-heptose 1,7-bisphosphate phosphatase: EI285_06690.
4. D-glycero-beta-D-manno-Heptose 1-phosphate <=> ADP-D-glycero-beta-D-manno-heptose. ATP + D-glycero-beta-D-manno-Heptose 1-phosphate <=> Diphosphate + ADP-D-glycero-beta-D-manno-heptose (R05644, EC 2.7.7.70). Catalysed by D-beta-D-heptose 7-phosphate kinase / D-beta-D-heptose 1-phosphate adenosyltransferase: rfaE1.
5. ADP-D-glycero-beta-D-manno-heptose <=> ADP-L-glycero-beta-D-manno-heptose (R05176, EC 5.1.3.20). Catalysed by ADP-L-glycero-D-manno-heptose 6-epimerase: rfaD (EI285_06695).

Reaction sequence 19
1. L-Aspartate <=> Iminoaspartate. L-Aspartate + Oxygen <=> Iminoaspartate + Hydrogen peroxide (R00481, EC 1.4.3.16). Catalysed by L-aspartate oxidase: EI285_04680.
2. Iminoaspartate <=> Quinolinate. Quinolinate + 2 H2O + Orthophosphate <=> Iminoaspartate + Glycerone phosphate (R04292, EC 2.5.1.72). Catalysed by quinolinate synthase: nadA (EI285_01260).
3. Quinolinate <=> Nicotinate D-ribonucleotide. Nicotinate D-ribonucleotide + Diphosphate + CO2 <=> Quinolinate + 5-Phospho-alpha-D-ribose 1-diphosphate (R03348, EC 2.4.2.19). Catalysed by nicotinate-nucleotide pyrophosphorylase (carboxylating): EI285_01265.
4. Nicotinate D-ribonucleotide <=> Deamino-NAD+. ATP + Nicotinate D-ribonucleotide <=> Diphosphate + Deamino-NAD+ (R03005, EC 2.7.7.18). Catalysed by nicotinate-nucleotide adenylyltransferase: nadD (EI285_08770).
5. Deamino-NAD+ <=> NAD+. ATP + Deamino-NAD+ + Ammonia <=> AMP + Diphosphate + NAD+ (R00189, EC 6.3.1.5). Catalysed by NAD+ synthase: EI285_05190.

Reaction sequence 20
1. D-Fructose 6-phosphate + D-Glyceraldehyde 3-phosphate <=> D-Erythrose 4-phosphate + D-Xylulose 5-phosphate (R01067, EC 2.2.1.1). Catalysed by transketolase: tkt (EI285_00915).
2. D-Erythrose 4-phosphate + D-Fructose 6-phosphate <=> Sedoheptulose 7-phosphate + D-Glyceraldehyde 3-phosphate. Sedoheptulose 7-phosphate + D-Glyceraldehyde 3-phosphate <=> D-Erythrose 4-phosphate + D-Fructose 6-phosphate (R08575, EC 2.2.1.2). Catalysed by transaldolase: EI285_01110.
3. Sedoheptulose 7-phosphate + D-Glyceraldehyde 3-phosphate <=> D-Ribose 5-phosphate + D-Xylulose 5-phosphate (R01641, EC 2.2.1.1). Catalysed by transketolase: tkt.
4. D-Xylulose 5-phosphate <=> D-Ribulose 5-phosphate. D-Ribulose 5-phosphate <=> D-Xylulose 5-phosphate (R01529, EC 5.1.3.1). Catalysed by ribulose-phosphate 3-epimerase: rpe (EI285_05570).
5. D-Ribulose 5-phosphate <=> D-Ribose 5-phosphate. D-Ribose 5-phosphate <=> D-Ribulose 5-phosphate (R01056, EC 5.3.1.6). Catalysed by ribose 5-phosphate isomerase B: rpiB (EI285_06340).

Reaction sequence 21
1. Pantothenate <=> D-4'-Phosphopantothenate. ATP + Pantothenate <=> ADP + D-4'-Phosphopantothenate (R03018, EC 2.7.1.33). Catalysed by type III pantothenate kinase: EI285_08445.
2. D-4'-Phosphopantothenate <=> (R)-4'-Phosphopantothenoyl-L-cysteine. CTP + D-4'-Phosphopantothenate + L-Cysteine <=> CMP + Diphosphate + (R)-4'-Phosphopantothenoyl-L-cysteine (R04231, EC 6.3.2.5). Catalysed by phosphopantothenoylcysteine decarboxylase / phosphopantothenate---cysteine ligase: coaBC (EI285_09040).
3. (R)-4'-Phosphopantothenoyl-L-cysteine <=> Pantetheine 4'-phosphate. (R)-4'-Phosphopantothenoyl-L-cysteine <=> Pantetheine 4'-phosphate + CO2 (R03269, EC 4.1.1.36). Catalysed by phosphopantothenoylcysteine decarboxylase / phosphopantothenate---cysteine ligase: coaBC.
4. Pantetheine 4'-phosphate <=> Dephospho-CoA. ATP + Pantetheine 4'-phosphate <=> Diphosphate + Dephospho-CoA (R03035, EC 2.7.7.3). Catalysed by pantetheine-phosphate adenylyltransferase: EI285_02985.
5. Dephospho-CoA <=> CoA. ATP + Dephospho-CoA <=> ADP + CoA (R00130, EC 2.7.1.24). Catalysed by dephospho-CoA kinase: EI285_00610.

Reaction sequence 22
1. Pimeloyl-[acyl-carrier protein] <=> 8-Amino-7-oxononanoate. Pimeloyl-[acyl-carrier protein] + L-Alanine <=> 8-Amino-7-oxononanoate + Acyl-carrier protein + CO2 (R10124, EC 2.3.1.47). Catalysed by 8-amino-7-oxononanoate synthase: EI285_08535.
2. New starting compound: Pimeloyl-CoA <=> 8-Amino-7-oxononanoate. Pimeloyl-CoA + L-Alanine <=> 8-Amino-7-oxononanoate + CoA + CO2 (R03210, EC 2.3.1.47). Catalysed by 8-amino-7-oxononanoate synthase: EI285_08535.
3. 8-Amino-7-oxononanoate <=> 7,8-Diaminononanoate. S-Adenosyl-L-methionine + 8-Amino-7-oxononanoate <=> S-Adenosyl-4-methylthio-2-oxobutanoate + 7,8-Diaminononanoate (R03231, EC 2.6.1.62). Catalysed by adenosylmethionine---8-amino-7-oxononanoate aminotransferase: EI285_02375.
4. 7,8-Diaminononanoate <=> Dethiobiotin. ATP + 7,8-Diaminononanoate + CO2 <=> ADP + Orthophosphate + Dethiobiotin (R03182, EC 6.3.3.3). Catalysed by dethiobiotin synthetase: bioD (EI285_07610).
5. Dethiobiotin <=> Biotin. Dethiobiotin + Sulfur donor + 2 S-Adenosyl-L-methionine + 2 e- + 2 H+ <=> Biotin + 2 L-Methionine + 2 5'-Deoxyadenosine (R01078, EC 2.8.1.6). Catalysed by biotin synthase: EI285_09295.

Reaction sequence 23
1. GTP <=> (8S)-3',8-Cyclo-7,8-dihydroguanosine 5'-triphosphate. GTP + S-Adenosyl-L-methionine + Reduced acceptor <=> (8S)-3',8-Cyclo-7,8-dihydroguanosine 5'-triphosphate + 5'-Deoxyadenosine + L-Methionine + Acceptor (R09394, EC 4.1.99.22). Catalysed by GTP 3',8-cyclase: moaA (EI285_01655).
2. (8S)-3',8-Cyclo-7,8-dihydroguanosine 5'-triphosphate <=> Precursor Z. (8S)-3',8-Cyclo-7,8-dihydroguanosine 5'-triphosphate + H2O <=> Precursor Z + Diphosphate (R11372, EC 4.6.1.17). Catalysed by cyclic pyranopterin monophosphate synthase: moaC (EI285_00730).
3. Precursor Z <=> Molybdopterin. Precursor Z + 2 Thiocarboxy-[sulfur-carrier protein] <=> Molybdopterin + 2 Sulfur-carrier protein (R09395, EC 2.8.1.12). Catalysed by molybdopterin synthase catalytic subunit: EI285_06565.
4. Molybdopterin <=> Adenylated molybdopterin. ATP + Molybdopterin <=> Diphosphate + Adenylated molybdopterin (R09726, EC 2.7.7.75). Catalysed by molybdopterin adenylyltransferase: EI285_05645.
5. Adenylated molybdopterin <=> Molybdoenzyme molybdenum cofactor. Adenylated molybdopterin + Molybdate <=> Molybdoenzyme molybdenum cofactor + AMP + H2O (R09735, EC 2.10.1.1). Catalysed by molybdopterin molybdotransferase: EI285_04590, EI285_05150.

Reaction sequence 24
1. Chorismate <=> 3-[(1-Carboxyvinyl)oxy]benzoate. Chorismate <=> 3-[(1-Carboxyvinyl)oxy]benzoate + H2O (R10666, EC 4.2.1.151). Catalysed by chorismate dehydratase: EI285_06575.
2. 3-[(1-Carboxyvinyl)oxy]benzoate <=> 6-Amino-6-deoxyfutalosine. S-Adenosyl-L-methionine + 3-[(1-Carboxyvinyl)oxy]benzoate + H2O <=> 6-Amino-6-deoxyfutalosine + L-Methionine + HCO3- (R10667, EC 2.5.1.120). Catalysed by aminodeoxyfutalosine synthase: mqnE (EI285_08550).
3. 6-Amino-6-deoxyfutalosine <=> Dehypoxanthine futalosine. 6-Amino-6-deoxyfutalosine + H2O <=> Dehypoxanthine futalosine + Adenine (R10668, EC 3.2.2.30). Catalysed by adenosylhomocysteine/aminodeoxyfutalosine nucleosidase: EI285_02560.
4. Dehypoxanthine futalosine <=> Cyclic dehypoxanthine futalosine. Dehypoxanthine futalosine + S-Adenosyl-L-methionine <=> Cyclic dehypoxanthine futalosine + 5'-Deoxyadenosine + L-Methionine (R08588, EC 1.21.98.1). Catalysed by cyclic dehypoxanthinyl futalosine synthase: EI285_04910.
5. Cyclic dehypoxanthine futalosine <=> 1,4-Dihydroxy-6-naphthoate. Cyclic dehypoxanthine futalosine <=> 1,4-Dihydroxy-6-naphthoate + Glycerone (R08589, EC 4.1.99.29). Catalysed by 5,8-dihydroxy-2-naphthoate synthase: EI285_09270.

Reaction sequence 25
1. IMP <=> N6-(1,2-Dicarboxyethyl)-AMP. GTP + IMP + L-Aspartate <=> GDP + Orthophosphate + N6-(1,2-Dicarboxyethyl)-AMP (R01135, EC 6.3.4.4). Catalysed by adenylosuccinate synthase: EI285_00560.
2. N6-(1,2-Dicarboxyethyl)-AMP <=> AMP. N6-(1,2-Dicarboxyethyl)-AMP <=> Fumarate + AMP (R01083, EC 4.3.2.2). Catalysed by adenylosuccinate lyase: EI285_00100.
3. AMP <=> ADP. ATP + AMP <=> 2 ADP (R00127, EC 2.7.4.3). Catalysed by adenylate kinase: EI285_03195, EI285_03200.
4. ADP <=> ATP. ATP + NDP <=> ADP + Nucleoside triphosphate (R00331, EC 2.7.4.6). Catalysed by nucleoside-diphosphate kinase: EI285_08290.

Reaction sequence 26
1. D-Ribulose 5-phosphate <=> D-Arabinose 5-phosphate. D-Arabinose 5-phosphate <=> D-Ribulose 5-phosphate (R01530, EC 5.3.1.13). Catalysed by arabinose-5-phosphate isomerase: EI285_00205.
2. D-Arabinose 5-phosphate <=> 3-Deoxy-D-manno-octulosonate 8-phosphate. 3-Deoxy-D-manno-octulosonate 8-phosphate + Orthophosphate <=> Phosphoenolpyruvate + D-Arabinose 5-phosphate + H2O (R03254, EC 2.5.1.55). Catalysed by 2-dehydro-3-deoxyphosphooctonate aldolase (KDO 8-P synthase): EI285_04000.
3. 3-Deoxy-D-manno-octulosonate 8-phosphate <=> 3-Deoxy-D-manno-octulosonate. 3-Deoxy-D-manno-octulosonate 8-phosphate + H2O <=> 3-Deoxy-D-manno-octulosonate + Orthophosphate (R03350, EC 3.1.3.45). Catalysed by 3-deoxy-D-manno-octulosonate 8-phosphate phosphatase (KDO 8-P phosphatase): EI285_03035.
4. 3-Deoxy-D-manno-octulosonate <=> CMP-3-deoxy-D-manno-octulosonate. CTP + 3-Deoxy-D-manno-octulosonate <=> Diphosphate + CMP-3-deoxy-D-manno-octulosonate (R03351, EC 2.7.7.38). Catalysed by 3-deoxy-manno-octulosonate cytidylyltransferase (CMP-KDO synthetase): kdsB (EI285_02890).

Reaction sequence 27
1. 3-Methyl-2-oxobutanoic acid + Acetyl-CoA <=> alpha-Isopropylmalate. alpha-Isopropylmalate + CoA <=> Acetyl-CoA + 3-Methyl-2-oxobutanoic acid + H2O (R01213, EC 2.3.3.13). Catalysed by 2-isopropylmalate synthase: EI285_02060, EI285_02595.
2. alpha-Isopropylmalate => (2R,3S)-3-Isopropylmalate. alpha-Isopropylmalate <=> 2-Isopropylmaleate + H2O (R03968, EC 4.2.1.33). Catalysed by 3-isopropylmalate/(R)-2-methylmalate dehydratase large subunit: leuC (EI285_00760); 3-isopropylmalate/(R)-2-methylmalate dehydratase small subunit: EI285_03340. Then: (2R,3S)-3-Isopropylmalate <=> 2-Isopropylmaleate + H2O (R04001, EC 4.2.1.33). Catalysed by 3-isopropylmalate/(R)-2-methylmalate dehydratase large subunit: leuC; 3-isopropylmalate/(R)-2-methylmalate dehydratase small subunit: EI285_03340.
3. (2R,3S)-3-Isopropylmalate <=> 4-Methyl-2-oxopentanoate. (2R,3S)-3-Isopropylmalate + NAD+ <=> (2S)-2-Isopropyl-3-oxosuccinate + NADH + H+ (R04426, EC 1.1.1.85). Catalysed by 3-isopropylmalate dehydrogenase: leuB (EI285_03345). Then: 4-Methyl-2-oxopentanoate + CO2 <=> (2S)-2-Isopropyl-3-oxosuccinate (R01652). Non-enzymatic.

Reaction sequence 28 (genes listed for only part of it)
1. Acetyl-CoA <=> Malonyl-CoA. ATP + Acetyl-CoA + HCO3- <=> ADP + Orthophosphate + Malonyl-CoA (R00742, EC 6.4.1.2). Catalysed by acetyl-CoA carboxylase, biotin carboxylase subunit: EI285_00155; acetyl-CoA carboxylase carboxyl transferase subunit alpha: accA (EI285_01365); acetyl-CoA carboxylase carboxyl transferase subunit beta: EI285_02025; acetyl-CoA carboxylase biotin carboxyl carrier protein: accB (EI285_00150).
2. Malonyl-CoA <=> Malonyl-[acyl-carrier protein]. Malonyl-CoA + Acyl-carrier protein <=> CoA + Malonyl-[acyl-carrier protein] (R01626, EC 2.3.1.39). Catalysed by [acyl-carrier-protein] S-malonyltransferase: fabD (EI285_02555).
3. From the substrate of step 1: Acetyl-CoA <=> Acetyl-[acyl-carrier protein]. Reaction R01624. No gene is listed for this step.
4. Acetyl-[acyl-carrier protein] + Malonyl-[acyl-carrier protein] <=> Acetoacetyl-[acp]. Reaction R04355 (EI285_01370), as in step 1 of reaction sequence 1.
* Alternative to steps 3-4: Acetyl-CoA + Malonyl-[acyl-carrier protein] <=> Acetoacetyl-[acp]. Acetyl-CoA + Malonyl-[acyl-carrier protein] <=> Acetoacetyl-[acp] + CoA + CO2 (R10707, EC 2.3.1.180). Catalysed by 3-oxoacyl-[acyl-carrier-protein] synthase III: EI285_08310, EI285_09175, EI285_09200.

Reaction sequence 29
1. D-Glucose 1-phosphate <=> dTDP-glucose. dTTP + D-Glucose 1-phosphate <=> Diphosphate + dTDP-glucose (R02328, EC 2.7.7.24). Catalysed by glucose-1-phosphate thymidylyltransferase: rfbA (EI285_05435).
2. dTDP-glucose <=> dTDP-4-oxo-6-deoxy-D-glucose. dTDP-glucose <=> dTDP-4-oxo-6-deoxy-D-glucose + H2O (R06513, EC 4.2.1.46). Catalysed by dTDP-glucose 4,6-dehydratase: rfbB (EI285_05415).
3. dTDP-4-oxo-6-deoxy-D-glucose <=> dTDP-4-dehydro-beta-L-rhamnose (R06514, EC 5.1.3.13). Catalysed by dTDP-4-dehydrorhamnose 3,5-epimerase: rfbC (EI285_05330), rfbC (EI285_05430).
4. dTDP-4-dehydro-beta-L-rhamnose <=> dTDP-L-rhamnose. dTDP-L-rhamnose + NADP+ <=> dTDP-4-dehydro-beta-L-rhamnose + NADPH + H+ (R02777, EC 1.1.1.133). Catalysed by dTDP-4-dehydrorhamnose reductase: rfbD (EI285_05425).

Reaction sequence 30
1. 5-(2-Hydroxyethyl)-4-methylthiazole <=> 4-Methyl-5-(2-phosphooxyethyl)thiazole. ATP + 5-(2-Hydroxyethyl)-4-methylthiazole <=> ADP + 4-Methyl-5-(2-phosphooxyethyl)thiazole (R04448, EC 2.7.1.50). Catalysed by hydroxyethylthiazole kinase: EI285_00405.
2. New starting compound: 4-Amino-5-hydroxymethyl-2-methylpyrimidine <=> 4-Amino-2-methyl-5-(phosphooxymethyl)pyrimidine. ATP + 4-Amino-5-hydroxymethyl-2-methylpyrimidine <=> ADP + 4-Amino-2-methyl-5-(phosphooxymethyl)pyrimidine (R03471, EC 2.7.1.49). Catalysed by hydroxymethylpyrimidine/phosphomethylpyrimidine kinase: thiD (EI285_00410).
3. 4-Amino-2-methyl-5-(phosphooxymethyl)pyrimidine <=> 4-Amino-5-hydroxymethyl-2-methylpyrimidine diphosphate. ATP + 4-Amino-2-methyl-5-(phosphooxymethyl)pyrimidine <=> ADP + 4-Amino-5-hydroxymethyl-2-methylpyrimidine diphosphate (R04509, EC 2.7.4.7). Catalysed by hydroxymethylpyrimidine/phosphomethylpyrimidine kinase: thiD.
4. 4-Amino-5-hydroxymethyl-2-methylpyrimidine diphosphate + 4-Methyl-5-(2-phosphooxyethyl)thiazole <=> Thiamin monophosphate. 4-Amino-5-hydroxymethyl-2-methylpyrimidine diphosphate + 4-Methyl-5-(2-phosphooxyethyl)thiazole <=> Diphosphate + Thiamin monophosphate (R03223, EC 2.5.1.3). Catalysed by thiamine-phosphate pyrophosphorylase: EI285_02030.

Reaction sequence 31
1. L-Glutamate <=> L-Glutamyl 5-phosphate. ATP + L-Glutamate <=> ADP + L-Glutamyl 5-phosphate (R00239, EC 2.7.2.11). Catalysed by glutamate 5-kinase: proB (EI285_02455).
2. L-Glutamyl 5-phosphate <=> L-Glutamate 5-semialdehyde. L-Glutamate 5-semialdehyde + Orthophosphate + NADP+ <=> L-Glutamyl 5-phosphate + NADPH + H+ (R03313, EC 1.2.1.41). Catalysed by glutamate-5-semialdehyde dehydrogenase: EI285_02685.
3. L-Glutamate 5-semialdehyde <=> (S)-1-Pyrroline-5-carboxylate. L-Glutamate 5-semialdehyde <=> (S)-1-Pyrroline-5-carboxylate + H2O (R03314). Non-enzymatic.
4. (S)-1-Pyrroline-5-carboxylate <=> L-Proline. L-Proline + NADP+ <=> (S)-1-Pyrroline-5-carboxylate + NADPH + H+ (R01251, EC 1.5.1.2). Catalysed by pyrroline-5-carboxylate reductase: EI285_06490.

Reaction sequence 32
1. Pyruvate + Thiamin diphosphate => 2-(alpha-Hydroxyethyl)thiamine diphosphate. Pyruvate + Thiamin diphosphate <=> 2-(alpha-Hydroxyethyl)thiamine diphosphate + CO2 (R00014, EC 1.2.4.1, 2.2.1.6). Catalysed by pyruvate dehydrogenase E1 component: aceE (EI285_03450); acetolactate synthase I/II/III large subunit: EI285_05105, EI285_09530; acetolactate synthase I/III small subunit: ilvN.
2. 2-(alpha-Hydroxyethyl)thiamine diphosphate + Enzyme N6-(lipoyl)lysine <=> [Dihydrolipoyllysine-residue acetyltransferase] S-acetyldihydrolipoyllysine + Thiamin diphosphate (R03270, EC 1.2.4.1). Catalysed by pyruvate dehydrogenase E1 component: aceE.
3. [Dihydrolipoyllysine-residue acetyltransferase] S-acetyldihydrolipoyllysine => Acetyl-CoA + Enzyme N6-(dihydrolipoyl)lysine. Acetyl-CoA + Enzyme N6-(dihydrolipoyl)lysine <=> CoA + [Dihydrolipoyllysine-residue acetyltransferase] S-acetyldihydrolipoyllysine (R02569, EC 2.3.1.12). Catalysed by pyruvate dehydrogenase E2 component (dihydrolipoyllysine-residue acetyltransferase): EI285_03445.
* Alternative to steps 1-3: Pyruvate <=> Acetyl-CoA. Pyruvate + CoA + NAD+ <=> Acetyl-CoA + CO2 + NADH + H+ (R00209, EC 1.2.1.104). Catalysed by pyruvate dehydrogenase E1 component: aceE; dihydrolipoyl dehydrogenase: lpdA (EI285_03440); pyruvate dehydrogenase E2 component (dihydrolipoyllysine-residue acetyltransferase): EI285_03445. Alternatively: 2 Reduced ferredoxin + Acetyl-CoA + CO2 + 2 H+ <=> 2 Oxidized ferredoxin + Pyruvate + CoA (R01196, EC 1.2.7.11). Catalysed by 2-oxoglutarate/2-oxoacid ferredoxin oxidoreductase subunit alpha: EI285_05790; 2-oxoglutarate/2-oxoacid ferredoxin oxidoreductase subunit beta: EI285_05795.
4. Enzyme N6-(dihydrolipoyl)lysine <=> Enzyme N6-(lipoyl)lysine. Enzyme N6-(dihydrolipoyl)lysine + NAD+ <=> Enzyme N6-(lipoyl)lysine + NADH + H+ (R07618, EC 1.8.1.4). Catalysed by dihydrolipoyl dehydrogenase: lpdA.

Reaction sequence 33
1. Phosphatidate <=> CDP-diacylglycerol. CTP + Phosphatidate <=> Diphosphate + CDP-diacylglycerol (R01799, EC 2.7.7.41). Catalysed by phosphatidate cytidylyltransferase: EI285_00815.
2. CDP-diacylglycerol <=> Phosphatidylserine. CDP-diacylglycerol + L-Serine <=> CMP + Phosphatidylserine (R01800, EC 2.7.8.8). Catalysed by CDP-diacylglycerol---serine O-phosphatidyltransferase: EI285_05120.
3. Phosphatidylserine <=> Phosphatidylethanolamine. Phosphatidylserine <=> Phosphatidylethanolamine + CO2 (R02055, EC 4.1.1.65). Catalysed by phosphatidylserine decarboxylase: EI285_08900.

Reaction sequence 34
1. Carbamoyl phosphate + L-Ornithine <=> L-Citrulline. Carbamoyl phosphate + L-Ornithine <=> Orthophosphate + L-Citrulline (R01398, EC 2.1.3.3). Catalysed by ornithine carbamoyltransferase: argF (EI285_05605).
2. L-Citrulline + L-Aspartate <=> N-(L-Arginino)succinate. ATP + L-Citrulline + L-Aspartate <=> AMP + Diphosphate + N-(L-Arginino)succinate (R01954, EC 6.3.4.5). Catalysed by argininosuccinate synthase: EI285_04285.
3. N-(L-Arginino)succinate <=> L-Arginine + Fumarate. N-(L-Arginino)succinate <=> Fumarate + L-Arginine (R01086, EC 4.3.2.1). Catalysed by argininosuccinate lyase: argH (EI285_06395).

Reaction sequence 35
1. L-Serine <=> O-Acetyl-L-serine. L-Serine + Acetyl-CoA <=> O-Acetyl-L-serine + CoA (R00586, EC 2.3.1.30). Catalysed by serine O-acetyltransferase: cysE (EI285_02955).
2. O-Acetyl-L-serine + Hydrogen sulfide <=> L-Cysteine. O-Acetyl-L-serine + Hydrogen sulfide <=> L-Cysteine + Acetate (R00897, EC 2.5.1.47). Catalysed by cysteine synthase: cysK (EI285_09610).

Reaction sequence 36
1. Acetyl-CoA <=> Acetyl phosphate. Acetyl-CoA + Orthophosphate <=> CoA + Acetyl phosphate (R00230, EC 2.3.1.8). Catalysed by phosphate acetyltransferase: pta (EI285_07870).
2. Acetyl phosphate <=> Acetate. ATP + Acetate <=> ADP + Acetyl phosphate (R00315, EC 2.7.2.1). Catalysed by acetate kinase: EI285_07865.

Reaction sequence 37
1. GDP-mannose <=> GDP-4-dehydro-6-deoxy-D-mannose. GDP-mannose <=> GDP-4-dehydro-6-deoxy-D-mannose + H2O (R00888, EC 4.2.1.47). Catalysed by GDPmannose 4,6-dehydratase: gmd (EI285_05395).
2. GDP-4-dehydro-6-deoxy-D-mannose <=> GDP-L-fucose. GDP-L-fucose + NADP+ <=> GDP-4-dehydro-6-deoxy-D-mannose + NADPH + H+ (R05692, EC 1.1.1.271). Catalysed by GDP-L-fucose synthase: EI285_05390.

Reaction sequence 38 (genes listed for only part of it)
1. Acetyl-CoA + Oxaloacetate <=> Citrate. Reaction R00351 (EI285_08385, EI285_08500), as in step 1 of reaction sequence 11.
2. Citrate <=> Isocitrate. Reaction R01325 (EI285_04790), as in step 2 of reaction sequence 11. Then: Reaction R01900 (EI285_04790), as in step 2 of reaction sequence 11. Alternatively: Reaction R01324 (EI285_04790), as in step 2 of reaction sequence 11.
3. Isocitrate <=> 2-Oxoglutarate. Reaction R01899 (EI285_05835), as in step 3 of reaction sequence 11. Then: Reaction R00268 (EI285_05835), as in step 3 of reaction sequence 11. Alternatively: Reaction R00267 (EI285_05835), as in step 3 of reaction sequence 11.
4. 2-Oxoglutarate + Enzyme N6-(lipoyl)lysine => [Dihydrolipoyllysine-residue succinyltransferase] S-succinyldihydrolipoyllysine. Reaction R00621 then R03316 or R01700. No gene is listed for this step.
5. [Dihydrolipoyllysine-residue succinyltransferase] S-succinyldihydrolipoyllysine => Succinyl-CoA + Enzyme N6-(dihydrolipoyl)lysine. Reaction R02570. No gene is listed for this step.
6. Enzyme N6-(dihydrolipoyl)lysine <=> Enzyme N6-(lipoyl)lysine. Reaction R07618 (lpdA), as in step 4 of reaction sequence 32.
* Alternative to steps 4-5: 2-Oxoglutarate <=> Succinyl-CoA. 2 Reduced ferredoxin + Succinyl-CoA + CO2 + 2 H+ <=> 2 Oxidized ferredoxin + 2-Oxoglutarate + CoA (R01197, EC 1.2.7.11, 1.2.7.3). Catalysed by 2-oxoglutarate/2-oxoacid ferredoxin oxidoreductase subunit alpha: EI285_05790; 2-oxoglutarate/2-oxoacid ferredoxin oxidoreductase subunit beta: EI285_05795; 2-oxoglutarate ferredoxin oxidoreductase subunit delta: EI285_05785; 2-oxoglutarate ferredoxin oxidoreductase subunit gamma: oorC (EI285_05800).
7. Succinyl-CoA <=> Succinate. Reaction R00405 or R00432 or R00727 or R10343. No gene is listed for this step.
8. Succinate <=> Fumarate. Quinone + Succinate <=> Hydroquinone + Fumarate (R02164, EC 1.3.5.1). Catalysed by succinate dehydrogenase flavoprotein subunit: EI285_08335; succinate dehydrogenase iron-sulfur subunit: EI285_08330; succinate dehydrogenase subunit C: EI285_08340.
9. Fumarate <=> (S)-Malate. (S)-Malate <=> Fumarate + H2O (R01082, EC 4.2.1.2). Catalysed by fumarate hydratase, class I: EI285_07635.
10. (S)-Malate <=> Oxaloacetate. (S)-Malate + NAD+ <=> Oxaloacetate + NADH + H+ (R00342, EC 1.1.1.37). Catalysed by malate dehydrogenase: EI285_01700. Alternatively: (S)-Malate + Quinone <=> Oxaloacetate + Hydroquinone (R00361, EC 1.1.5.4). Catalysed by malate dehydrogenase (quinone): EI285_07775.

Reaction sequence 39 (genes listed for only part of it)
1. 5-Phospho-alpha-D-ribose 1-diphosphate + L-Glutamine <=> 5-Phosphoribosylamine. 5-Phosphoribosylamine + Diphosphate + L-Glutamate <=> L-Glutamine + 5-Phospho-alpha-D-ribose 1-diphosphate + H2O (R01072, EC 2.4.2.14). Catalysed by amidophosphoribosyltransferase: EI285_08630.
2. 5-Phosphoribosylamine <=> 5'-Phosphoribosylglycinamide. ATP + 5-Phosphoribosylamine + Glycine <=> ADP + Orthophosphate + 5'-Phosphoribosylglycinamide (R04144, EC 6.3.4.13). Catalysed by phosphoribosylamine---glycine ligase: purD (EI285_05065).
3. 5'-Phosphoribosylglycinamide <=> 5'-Phosphoribosyl-N-formylglycinamide. 10-Formyltetrahydrofolate + 5'-Phosphoribosylglycinamide <=> Tetrahydrofolate + 5'-Phosphoribosyl-N-formylglycinamide (R04325, EC 2.1.2.2). Catalysed by phosphoribosylglycinamide formyltransferase 1: purN (EI285_09760).
4. 5'-Phosphoribosyl-N-formylglycinamide <=> 2-(Formamido)-N1-(5'-phosphoribosyl)acetamidine. ATP + 5'-Phosphoribosyl-N-formylglycinamide + L-Glutamine + H2O <=> ADP + Orthophosphate + 2-(Formamido)-N1-(5'-phosphoribosyl)acetamidine + L-Glutamate (R04463, EC 6.3.5.3). Catalysed by phosphoribosylformylglycinamidine synthase subunit PurS: purS (EI285_08730); phosphoribosylformylglycinamidine synthase subunit PurQ / glutaminase: purQ (EI285_08735); phosphoribosylformylglycinamidine synthase subunit PurL: purL (EI285_02360).
5. 2-(Formamido)-N1-(5'-phosphoribosyl)acetamidine <=> Aminoimidazole ribotide. ATP + 2-(Formamido)-N1-(5'-phosphoribosyl)acetamidine <=> ADP + Orthophosphate + Aminoimidazole ribotide (R04208, EC 6.3.3.1). Catalysed by phosphoribosylformylglycinamidine cyclo-ligase: EI285_00605.
6. Aminoimidazole ribotide <=> 5-Carboxyamino-1-(5-phospho-D-ribosyl)imidazole. Reaction R07404. No gene is listed for this step.
7. 5-Carboxyamino-1-(5-phospho-D-ribosyl)imidazole <=> 1-(5-Phospho-D-ribosyl)-5-amino-4-imidazolecarboxylate (R07405, EC 5.4.99.18). Catalysed by 5-(carboxyamino)imidazole ribonucleotide mutase: purE (EI285_08145).
8. 1-(5-Phospho-D-ribosyl)-5-amino-4-imidazolecarboxylate <=> 1-(5'-Phosphoribosyl)-5-amino-4-(N-succinocarboxamide)-imidazole. ATP + 1-(5-Phospho-D-ribosyl)-5-amino-4-imidazolecarboxylate + L-Aspartate <=> ADP + Orthophosphate + 1-(5'-Phosphoribosyl)-5-amino-4-(N-succinocarboxamide)-imidazole (R04591, EC 6.3.2.6). Catalysed by phosphoribosylaminoimidazole-succinocarboxamide synthase: EI285_08725.
9. 1-(5'-Phosphoribosyl)-5-amino-4-(N-succinocarboxamide)-imidazole <=> 1-(5'-Phosphoribosyl)-5-amino-4-imidazolecarboxamide. 1-(5'-Phosphoribosyl)-5-amino-4-(N-succinocarboxamide)-imidazole <=> Fumarate + 1-(5'-Phosphoribosyl)-5-amino-4-imidazolecarboxamide (R04559, EC 4.3.2.2). Catalysed by adenylosuccinate lyase: EI285_00100.
10. 1-(5'-Phosphoribosyl)-5-amino-4-imidazolecarboxamide <=> 1-(5'-Phosphoribosyl)-5-formamido-4-imidazolecarboxamide. 10-Formyltetrahydrofolate + 1-(5'-Phosphoribosyl)-5-amino-4-imidazolecarboxamide <=> Tetrahydrofolate + 1-(5'-Phosphoribosyl)-5-formamido-4-imidazolecarboxamide (R04560, EC 2.1.2.3). Catalysed by phosphoribosylaminoimidazolecarboxamide formyltransferase / IMP cyclohydrolase: purH (EI285_02365).
11. 1-(5'-Phosphoribosyl)-5-formamido-4-imidazolecarboxamide <=> IMP. IMP + H2O <=> 1-(5'-Phosphoribosyl)-5-formamido-4-imidazolecarboxamide (R01127, EC 3.5.4.10). Catalysed by phosphoribosylaminoimidazolecarboxamide formyltransferase / IMP cyclohydrolase: purH.

Reaction sequence 40
1. GTP <=> Formamidopyrimidine nucleoside triphosphate. Reaction R00428 (folE, EI285_08130), as in step 1 of reaction sequence 8.
2. Formamidopyrimidine nucleoside triphosphate <=> 2,5-Diaminopyrimidine nucleoside triphosphate. Reaction R05046 (folE, EI285_08130), as in step 2 of reaction sequence 8.
3. 2,5-Diaminopyrimidine nucleoside triphosphate <=> 2,5-Diamino-6-(5'-triphosphoryl-3',4'-trihydroxy-2'-oxopentyl)-amino-4-oxopyrimidine. Reaction R05048 (folE, EI285_08130), as in step 3 of reaction sequence 8.
4. 2,5-Diamino-6-(5'-triphosphoryl-3',4'-trihydroxy-2'-oxopentyl)-amino-4-oxopyrimidine <=> 7,8-Dihydroneopterin 3'-triphosphate. Reaction R04639 (folE, EI285_08130), as in step 4 of reaction sequence 8.

This pathway is Metabolic pathways - Aliarcobacter skirrowii.
KEGG pathway ask01100
